One subsystem of AGORA2 Rhodococcus erythropolis XP, a genome-scale metabolic model of Rhodococcus erythropolis XP, version 2.01: 10 reactions and 16 genes.

reaction | equation | compartment | EC | gene rule | PMID
Erythrose 4-phosphate dehydrogenase | D-Erythrose 4-phosphate + Water + Nicotinamide adenine dinucleotide ⇌ 4-Phospho-D-erythronate + 2 proton + Nicotinamide adenine dinucleotide - reduced | cytosol | 1.2.1.72 | 1078016.3.4940.peg | -
Erythronate 4-phosphate (4per) dehydrogenase | 4-Phospho-D-erythronate + Nicotinamide adenine dinucleotide ⇌ proton + Nicotinamide adenine dinucleotide - reduced + 2-Oxo-3-hydroxy-4-phosphobutanoate | cytosol | 1.1.1.290 | 1078016.3.2613_4.peg or 1078016.3.2660_4.peg or 1078016.3.4386_4.peg or 1078016.3.5740_4.peg | -
O-Phospho-4-hydroxy-L-threonine:2-oxoglutarate aminotransferase | L-glutamate + 2-Oxo-3-hydroxy-4-phosphobutanoate ⇌ 2-Oxoglutarate + O-Phospho-4-hydroxy-L-threonine | cytosol | 2.6.1.52 | 1078016.3.844.peg | -
4-Hydroxy-L-threonine synthase | Water + O-Phospho-4-hydroxy-L-threonine → 4-Hydroxy-L-threonine + hydrogenphosphate | cytosol | 4.2.3.1 | KEI_RS0129125 | -
NAD-dependent threonine 4-phosphate dehydrogenase | Nicotinamide adenine dinucleotide + O-Phospho-4-hydroxy-L-threonine ⇌ 2-Amino-3-oxo-4-phosphonooxybutyrate + proton + Nicotinamide adenine dinucleotide - reduced | cytosol | 1.1.1.262 | 1078016.3.2851_6.peg | -
Pyridoxine 5-Phosphate Oxidase | O2 + Pyridoxine 5-phosphate → Hydrogen peroxide + Pyridoxal 5-phosphate | cytosol | 1.4.3.5 | 1078016.3.560.peg or 1078016.3.842.peg | -
pyridoxine 5-phosphate oxidase (anaerboic | Nicotinamide adenine dinucleotide + Pyridoxine 5-phosphate → proton + Nicotinamide adenine dinucleotide - reduced + Pyridoxal 5-phosphate | cytosol | 1.4.3.5 | - | -
Pyridoxine biosynthesis glutamine amidotransferase | Glyceraldehyde 3-phosphate + L-glutamine + D-ribulose 5-phosphate(2-) → L-glutamate + 3 Water + proton + hydrogenphosphate + Pyridoxal 5-phosphate | cytosol | 2.4.2.- | KEI_RS0123785 or KEI_RS0123755 | -
Pyridoxamine 5-Phosphate Oxidase | Water + O2 + Pyridoxamine 5-phosphate → Hydrogen peroxide + Ammonium + Pyridoxal 5-phosphate | cytosol | 1.4.3.5 | KEI_RS0104145 or KEI_RS0112930 or KEI_RS0102735 | -
Pyridoxal Kinase | ATP + Pyridoxal → ADP + proton + Pyridoxal 5-phosphate | cytosol | 2.7.1.35 | 1078016.3.5151_12.peg | -

Genes: KEI_RS0129125, 1078016.3.4940.peg, 1078016.3.844.peg, 1078016.3.560.peg, 1078016.3.842.peg, 1078016.3.2613_4.peg, 1078016.3.2660_4.peg, 1078016.3.4386_4.peg, 1078016.3.5740_4.peg, 1078016.3.2851_6.peg, KEI_RS0123785, KEI_RS0123755, KEI_RS0104145, KEI_RS0112930, KEI_RS0102735, 1078016.3.5151_12.peg

Subsystem: Vitamin B6 metabolism